Cardiolipin Biosynthesis CL(13:0/13:0/i-17:0/19:0) (SMP0225421)

Organism: Homo sapiens
Category: Metabolite Pathway / Metabolic

Summary:
Cardiolipin (CL) is an important component of the inner mitochondrial membrane where it constitutes about 20% of the total lipid composition. It is essential for the optimal function of numerous enzymes that are involved in mitochondrial energy metabolism (Wikipedia). Cardiolipin biosynthesis occurs mainly in the mitochondria, but there also exists an alternative synthesis route for CDP-diacylglycerol that takes place in the endoplasmic reticulum. This second route may supplement this pathway. All membrane-localized enzymes are coloured dark green in the image. First, dihydroxyacetone phosphate (or glycerone phosphate) from glycolysis is used by the cytosolic enzyme glycerol-3-phosphate dehydrogenase [NAD(+)] to synthesize sn-glycerol 3-phosphate. Second, the mitochondrial outer membrane enzyme glycerol-3-phosphate acyltransferase esterifies an acyl-group to the sn-1 position of sn-glycerol 3-phosphate to form 1-acyl-sn-glycerol 3-phosphate (lysophosphatidic acid or LPA). Third, the enzyme 1-acyl-sn-glycerol-3-phosphate acyltransferase converts LPA into phosphatidic acid (PA or 1,2-diacyl-sn-glycerol 3-phosphate) by esterifying an acyl-group to the sn-2 position of the glycerol backbone. PA is then transferred to the inner mitochondrial membrane to continue cardiolipin synthesis. Fourth, magnesium-dependent phosphatidate cytidylyltransferase catalyzes the conversion of PA into CDP-diacylglycerol. Fifth, CDP-diacylglycerol--glycerol-3-phosphate 3-phosphatidyltransferase synthesizes phosphatidylglycerophosphate (PGP). Sixth, phosphatidylglycerophosphatase and protein-tyrosine phosphatase dephosphorylates PGP to form phosphatidylglycerol (PG). Last, cardiolipin synthase catalyzes the synthesis of cardiolipin by transferring a phosphatidyl group from a second CDP-diacylglycerol to PG. It requires a divalent metal cation cofactor.

References:
PMID 16678169, PMID 21173190, PMID 22409430, PMID 16460752, PMID 24549054, PMID 7772607, PMID 14702039, PMID 17974005